One subsystem of AGORA2 Lactobacillus paracasei subsp paracasei Lpp49, a genome-scale metabolic model of Lactobacillus paracasei subsp paracasei Lpp49, version 2.01: 3 reactions and 5 genes.
Reactions are grouped by the subsystem they have in other AGORA2 strains.

reaction | equation | compartment | EC | gene rule | PMID
acetolactate decarboxylase | (S)-2-Acetolactate + H+ => (R)-Acetoin + CO2 | cytoplasm | 4.1.1.5 | WP_012491716.1 or LPP49_RS02795 | -
Butyrate kinase, reversible | ATP + Butyrate <=> ADP + Butanoyl phosphate | cytoplasm | 2.7.2.7 | LPP49_RS03245 or WP_003565506.1 | -
succinate-semialdehyde dehydrogenase (NAD), reversible | H2O + NAD+ + Succinic semialdehyde <=> 2 H+ + NADH + Succinate | cytoplasm | 1.2.1.16, 1.2.1.24 | LPP49_RS09755 | -

Subsystem: Butanoate metabolism